# Biosynthesis of unsaturated fatty acids - Actinoplanes sp. OR16
KEGG pathway acte01040
Organism: Actinoplanes sp. OR16 (Prokaryotes > Bacteria > Actinomycetota > Actinoplanes)
Genes are placed on KEGG's reference pathway by orthology. The organism may not use every step.
Only part of this genome's gene assignments is listed here.
Class: Metabolism > Lipid metabolism

## Reactions
(6Z,9Z,12Z,15Z,18Z,21Z)-Tetracosahexaenoyl-CoA => (2E,6Z,9Z,12Z,15Z,18Z,21Z)-Tetracosaheptaenoyl-CoA. (6Z,9Z,12Z,15Z,18Z,21Z)-Tetracosahexaenoyl-CoA + Oxygen <=> (2E,6Z,9Z,12Z,15Z,18Z,21Z)-Tetracosaheptaenoyl-CoA + Hydrogen peroxide (R07934, EC 1.3.3.6). Catalysed by acyl-CoA oxidase: ACTI_82100.
(6Z,9Z,12Z,15Z,18Z)-Tetracosapentaenoyl-CoA => (2E,6Z,9Z,12Z,15Z,18Z)-Tetracosahexaenoyl-CoA. (6Z,9Z,12Z,15Z,18Z)-Tetracosapentaenoyl-CoA + Oxygen <=> (2E,6Z,9Z,12Z,15Z,18Z)-Tetracosahexaenoyl-CoA + Hydrogen peroxide (R07950, EC 1.3.3.6). Catalysed by acyl-CoA oxidase: ACTI_82100.
Palmitoyl-CoA => Hexadecanoic acid. Palmitoyl-CoA + H2O <=> CoA + Hexadecanoic acid (R01274, EC 3.1.2.20). Catalysed by acyl-CoA thioesterase II: tesB (ACTI_36890).
Links Stearoyl-CoA and Oleoyl-CoA. Stearoyl-CoA + NADPH + H+ + Oxygen <=> Oleoyl-CoA + NADP+ + 2 H2O (R12048, EC 1.14.19.-). Catalysed by NADPH-dependent stearoyl-CoA 9-desaturase: ACTI_48430; stearoyl-CoA 9-desaturase NADPH oxidoreductase: ACTI_48440.
